One subsystem of Mada106 (Talon-Jost/SynCom), a genome-scale metabolic model of an organism or community that the file does not name: 3 reactions.

- HCN + Cysteine ⇌ H+ + H2S + L-3-Cyanoalanine in the cytosol. Cysteine hydrogen-sulfide-lyase (adding HCN) (EC 4.4.1.9), no gene assigned.
- L-Cysteine + HCN → H+ + H2S + L-3-Cyanoalanine in the cytosol. L-cysteine hydrogen-sulfide-lyase (adding HCN) (EC 4.4.1.9), no gene assigned.
- HCN + D-Cysteine → H+ + H2S + L-3-Cyanoalanine in the cytosol. Cysteine hydrogen-sulfide-lyase (adding HCN) (EC 4.4.1.9), no gene assigned.

Subsystem: cyanide degradation